# Cardiolipin Biosynthesis CL(22:6(4Z,7Z,10Z,13Z,16Z,19Z)/20:2(11Z,14Z)/20:4(5Z,8Z,11Z,14Z)/22:6(4Z,7Z,10Z,13Z,16Z,19Z)) (SMP0247887)

Organism: Homo sapiens
Category: Metabolite Pathway / Metabolic

## Reactions among these elements
1. Dihydroxyacetone phosphate + NADH => Glycerol 3-phosphate + NAD; enzyme: Glycerol-3-phosphate dehydrogenase [NAD(+)], cytoplasmic (GPD1)
2. Docosahexaenoyl-CoA + Glycerol 3-phosphate => Coenzyme A + LysoPA(22:6(4Z,7Z,10Z,13Z,16Z,19Z)/0:0); enzyme: Glycerol-3-phosphate acyltransferase (GPAM)
3. LysoPA(22:6(4Z,7Z,10Z,13Z,16Z,19Z)/0:0) + Eicosadienoyl-CoA => PA(22:6(4Z,7Z,10Z,13Z,16Z,19Z)/20:2(11Z,14Z)) + Coenzyme A; enzyme: 1-Acyl-sn-glycerol-3-phosphate acyltransferase epsilon (AGPAT5)
4. Cytidine triphosphate + PA(22:6(4Z,7Z,10Z,13Z,16Z,19Z)/20:2(11Z,14Z)) => Pyrophosphate + CDP-DG(22:6(4Z,7Z,10Z,13Z,16Z,19Z)/20:2(11Z,14Z)); enzyme: Phosphatidate cytidylyltransferase 2 (CDS2)
5. CDP-DG(22:6(4Z,7Z,10Z,13Z,16Z,19Z)/20:2(11Z,14Z)) + Glycerol 3-phosphate => PGP(22:6(4Z,7Z,10Z,13Z,16Z,19Z)/20:2(11Z,14Z)) + Cytidine monophosphate; enzyme: CDP-diacylglycerol--glycerol-3-phosphate 3-phosphatidyltransferase, mitochondrial (PGS1)

## Proteins
Glycerol-3-phosphate dehydrogenase [NAD(+)], cytoplasmic (GPD1, P21695); 1-Acyl-sn-glycerol-3-phosphate acyltransferase epsilon (AGPAT5, Q9NUQ2); Phosphatidate cytidylyltransferase 2 (CDS2, O95674); CDP-diacylglycerol--glycerol-3-phosphate 3-phosphatidyltransferase, mitochondrial (PGS1, Q32NB8); Phosphatidylglycerophosphatase and protein-tyrosine phosphatase 1 (PTPMT1, Q8WUK0); Cardiolipin synthase (CRLS1, Q9UJA2); Glycerol-3-phosphate acyltransferase

## Genes in the diagram
GPAM

## Metabolites
CDP-DG(20:4(5Z,8Z,11Z,14Z)/22:6(4Z,7Z,10Z,13Z,16Z,19Z)); CDP-DG(22:6(4Z,7Z,10Z,13Z,16Z,19Z)/20:2(11Z,14Z)); Coenzyme A; Cytidine monophosphate; Cytidine triphosphate; Dihydroxyacetone phosphate; Docosahexaenoyl-CoA; Eicosadienoyl-CoA; Glycerol 3-phosphate; Hydrogen Ion; LysoPA(22:6(4Z,7Z,10Z,13Z,16Z,19Z)/0:0); NAD; NADH; PA(22:6(4Z,7Z,10Z,13Z,16Z,19Z)/20:2(11Z,14Z)); PG(16:0/16:0); PGP(22:6(4Z,7Z,10Z,13Z,16Z,19Z)/20:2(11Z,14Z)); Phosphate; Pyrophosphate; Water

## Summary
Cardiolipin (CL) is an important component of the inner mitochondrial membrane where it constitutes about 20% of the total lipid composition. It is essential for the optimal function of numerous enzymes that are involved in mitochondrial energy metabolism (Wikipedia). Cardiolipin biosynthesis occurs mainly in the mitochondria, but there also exists an alternative synthesis route for CDP-diacylglycerol that takes place in the endoplasmic reticulum. This second route may supplement this pathway. All membrane-localized enzymes are coloured dark green in the image. First, dihydroxyacetone phosphate (or glycerone phosphate) from glycolysis is used by the cytosolic enzyme glycerol-3-phosphate dehydrogenase [NAD(+)] to synthesize sn-glycerol 3-phosphate. Second, the mitochondrial outer membrane enzyme glycerol-3-phosphate acyltransferase esterifies an acyl-group to the sn-1 position of sn-glycerol 3-phosphate to form 1-acyl-sn-glycerol 3-phosphate (lysophosphatidic acid or LPA). Third, the enzyme 1-acyl-sn-glycerol-3-phosphate acyltransferase converts LPA into phosphatidic acid (PA or 1,2-diacyl-sn-glycerol 3-phosphate) by esterifying an acyl-group to the sn-2 position of the glycerol backbone. PA is then transferred to the inner mitochondrial membrane to continue cardiolipin synthesis. Fourth, magnesium-dependent phosphatidate cytidylyltransferase catalyzes the conversion of PA into CDP-diacylglycerol. Fifth, CDP-diacylglycerol--glycerol-3-phosphate 3-phosphatidyltransferase synthesizes phosphatidylglycerophosphate (PGP). Sixth, phosphatidylglycerophosphatase and protein-tyrosine phosphatase dephosphorylates PGP to form phosphatidylglycerol (PG). Last, cardiolipin synthase catalyzes the synthesis of cardiolipin by transferring a phosphatidyl group from a second CDP-diacylglycerol to PG. It requires a divalent metal cation cofactor.

## References
PMID 16678169, PMID 21173190, PMID 22409430, PMID 16460752, PMID 24549054, PMID 7772607, PMID 14702039, PMID 17974005